KBase model GCF_000439455.1: D-Arginine and D-ornithine metabolism
Organism: Spiroplasma diminutum CUAS-1
3 reactions.
The model file names no subsystems; reactions are grouped by the subsystem or pathway that their identifiers have in BiGG, VMH, KEGG or MetaCyc, so a group may be only a fragment of its pathway.

1. D-threo-2,4-diaminopentanoate:NADP+ oxidoreductase(deaminating) (rxn02931_c0), EC 1.4.1.12
   NADPH + NH3 + H+ + 2-Amino-4-oxopentanoate -> H2O + NADP + 2,4-Diaminopentanoate  (cytosol)

2. D-Ornithine 4,5-aminomutase (rxn01780_c0), EC 5.4.3.5
   2,4-Diaminopentanoate -> D-Ornithine  (cytosol)

3. ornithine racemase (rxn00472_c0), EC 5.1.1.10, 5.1.1.12, 5.1.1.9
   D-Ornithine -> Ornithine  (cytosol)